ecModel_batch_curated (Yeast-Species-GEMs, ec_yHMPu5000034710_Kluyveromyces_dobzhanskii_GEM): Reactions with no subsystem (part 6 of 19)
Organism: an organism that the file does not name
3459 reactions and 605 genes.

995. CMP transport, mitochondrion-mitochondrial membrane (reversible)
   CMP [mitochondrial membrane] => CMP [mitochondrion]
   Genes: A0A0A8L8C0_9SACH

996. phosphate transport, mitochondrion-mitochondrial membrane (reversible)
   phosphate [mitochondrial membrane] => phosphate [mitochondrion]
   Genes: A0A0A8LCY4_9SACH

997. diphosphate transport, mitochondrion-mitochondrial membrane (reversible)
   diphosphate [mitochondrial membrane] => diphosphate [mitochondrion]

998. Pyrophosphate transport in via proton symport (reversible)
   diphosphate [cytoplasm] + 2 H+ [cytoplasm] => 2 H+ [extracellular] + diphosphate [extracellular]
   Note: NOTES: added after the Biolog update (PR #149); seed:rxn11395;diphosphate_P Source

999. AMP transport in/out via proton symport (reversible)
   AMP [cytoplasm] + H+ [cytoplasm] => H+ [extracellular] + AMP [extracellular]
   Note: NOTES: added after the Biolog update (PR #149); seed:rxn05497;AMP_P Source

1000. CMP transport in/out via proton symport (reversible)
   CMP [cytoplasm] + H+ [cytoplasm] => H+ [extracellular] + CMP [extracellular]
   Note: NOTES: added after the Biolog update (PR #149); seed:rxn05525;CMP_P Source

1001. phosphate transport (reversible)
   phosphate [Golgi] => phosphate [cytoplasm]
   Note: NOTES: added after Gapfilling (PR #185); MNXR102871

1002. UDP transport (reversible)
   UDP [Golgi] => UDP [cytoplasm]
   Note: NOTES: added after Gapfilling (PR #185); MNXR105076

1003. UDP transport (reversible)
   UDP [nucleus] => UDP [cytoplasm]
   Note: NOTES: added after Gapfilling (PR #185); MNXR105076

1004. ATP transport (reversible), EC 2.7.4.6
   ADP [cytoplasm] + ATP [vacuole] => ATP [cytoplasm] + ADP [vacuole]
   Note: NOTES: added after Gapfilling (PR #185); MNXR96123

1005. ATP transport (reversible), EC 2.7.4.6
   ADP [cytoplasm] + ATP [endoplasmic reticulum membrane] => ATP [cytoplasm] + ADP [endoplasmic reticulum membrane]
   Note: NOTES: added after Gapfilling (PR #185); MNXR96123

1006. heme O monooxygenase (arm)
   heme o + NADH + oxygen => pmet_r_0530  (mitochondrion)
   Genes: A0A0A8L6Z4_9SACH or (A0A0A8L1M7_9SACH and A0A0A8L365_9SACH)

1007. heme O monooxygenase (No1)
   pmet_r_0530 [mitochondrion] + 1.3643e-05 prot_A0A0A8L6Z4 [cytoplasm] => H2O [mitochondrion] + heme a [mitochondrion] + NAD [mitochondrion]
   Genes: A0A0A8L6Z4_9SACH

1008. heme a transport
   heme a [mitochondrion] => heme a [cytoplasm]

1009. heme a transport (reversible)
   heme a [cytoplasm] => heme a [mitochondrion]

1010. heme O monooxygenase (No2)
   1.3643e-05 prot_A0A0A8L365 [cytoplasm] + 1.3643e-05 prot_A0A0A8L1M7 [cytoplasm] + pmet_r_0530 [mitochondrion] => H2O [mitochondrion] + heme a [mitochondrion] + NAD [mitochondrion]
   Genes: A0A0A8L1M7_9SACH and A0A0A8L365_9SACH

1011. Polyphosphate phosphohydrolase (reversible) (arm)
   H+ + 2 phosphate => pmet_r_4333_REV  (cytoplasm)
   Genes: A0A0A8L1W9_9SACH or A0A0A8L1S7_9SACH

1012. Polyphosphate phosphohydrolase (reversible) (No1)
   1.8057e-09 prot_A0A0A8L1W9 + pmet_r_4333_REV => H2O + polyphosphate  (cytoplasm)
   Genes: A0A0A8L1W9_9SACH

1013. Polyphosphate phosphohydrolase (arm)
   H2O + polyphosphate => pmet_r_4333  (cytoplasm)
   Genes: A0A0A8L1W9_9SACH or A0A0A8L1S7_9SACH

1014. Polyphosphate phosphohydrolase (No1)
   pmet_r_4333 + 1.8057e-09 prot_A0A0A8L1W9 => H+ + 2 phosphate  (cytoplasm)
   Genes: A0A0A8L1W9_9SACH

1015. Polyphosphate phosphohydrolase (No2)
   pmet_r_4333 + 1.8057e-09 prot_A0A0A8L1S7 => H+ + 2 phosphate  (cytoplasm)
   Genes: A0A0A8L1S7_9SACH

1016. Polyphosphate phosphohydrolase (reversible) (No2)
   1.8057e-09 prot_A0A0A8L1S7 + pmet_r_4333_REV => H2O + polyphosphate  (cytoplasm)
   Genes: A0A0A8L1S7_9SACH

1017. draw_prot_A0A0A8KYW0
   31.898 prot_pool => prot_A0A0A8KYW0  (cytoplasm)
   Genes: A0A0A8KYW0_9SACH

1018. draw_prot_A0A0A8KYW4
   12.1709 prot_pool => prot_A0A0A8KYW4  (cytoplasm)
   Genes: A0A0A8KYW4_9SACH

1019. draw_prot_A0A0A8KYY9
   87.1804 prot_pool => prot_A0A0A8KYY9  (cytoplasm)
   Genes: A0A0A8KYY9_9SACH

1020. draw_prot_A0A0A8KZ12
   51.2333 prot_pool => prot_A0A0A8KZ12  (cytoplasm)
   Genes: A0A0A8KZ12_9SACH

1021. draw_prot_A0A0A8KZ20
   62.1187 prot_pool => prot_A0A0A8KZ20  (cytoplasm)
   Genes: A0A0A8KZ20_9SACH

1022. draw_prot_A0A0A8KZ26
   36.7422 prot_pool => prot_A0A0A8KZ26  (cytoplasm)
   Genes: A0A0A8KZ26_9SACH

1023. draw_prot_A0A0A8KZ53
   51.9642 prot_pool => prot_A0A0A8KZ53  (cytoplasm)
   Genes: A0A0A8KZ53_9SACH

1024. draw_prot_A0A0A8KZ90
   38.232 prot_pool => prot_A0A0A8KZ90  (cytoplasm)
   Genes: A0A0A8KZ90_9SACH

1025. draw_prot_A0A0A8KZA3
   140.92 prot_pool => prot_A0A0A8KZA3  (cytoplasm)
   Genes: A0A0A8KZA3_9SACH

1026. Calcium-transporting ATPase 2 (EC 3.6.3.8) (Vacuolar Ca(2+)-ATPase) (No1)
   H2O [vacuole] + Ca(2+) [cytoplasm] + ATP [vacuole] + 7.8468e-07 prot_A0A0A8KZA3 [cytoplasm] => H+ [vacuole] + phosphate [vacuole] + Ca(2+) [vacuole] + ADP [vacuole]
   Genes: A0A0A8KZA3_9SACH

1027. draw_prot_A0A0A8KZH6
   44.3012 prot_pool => prot_A0A0A8KZH6  (cytoplasm)
   Genes: A0A0A8KZH6_9SACH

1028. draw_prot_A0A0A8KZL9
   38.9181 prot_pool => prot_A0A0A8KZL9  (cytoplasm)
   Genes: A0A0A8KZL9_9SACH

1029. draw_prot_A0A0A8KZQ3
   66.101 prot_pool => prot_A0A0A8KZQ3  (cytoplasm)
   Genes: A0A0A8KZQ3_9SACH

1030. draw_prot_A0A0A8KZR9
   116.463 prot_pool => prot_A0A0A8KZR9  (cytoplasm)
   Genes: A0A0A8KZR9_9SACH

1031. draw_prot_A0A0A8KZW7
   227.83 prot_pool => prot_A0A0A8KZW7  (cytoplasm)
   Genes: A0A0A8KZW7_9SACH

1032. draw_prot_A0A0A8KZY4
   23.5716 prot_pool => prot_A0A0A8KZY4  (cytoplasm)
   Genes: A0A0A8KZY4_9SACH

1033. draw_prot_A0A0A8L005
   64.6248 prot_pool => prot_A0A0A8L005  (cytoplasm)
   Genes: A0A0A8L005_9SACH

1034. draw_prot_A0A0A8L050
   6.6437 prot_pool => prot_A0A0A8L050  (cytoplasm)
   Genes: A0A0A8L050_9SACH

1035. draw_prot_A0A0A8L0A3
   162.407 prot_pool => prot_A0A0A8L0A3  (cytoplasm)
   Genes: A0A0A8L0A3_9SACH

1036. draw_prot_A0A0A8L0B7
   34.8687 prot_pool => prot_A0A0A8L0B7  (cytoplasm)
   Genes: A0A0A8L0B7_9SACH

1037. NADH:ferricytochrome-b5 oxidoreductase (No2)
   pmet_r_4196 [endoplasmic reticulum] + 2.5253e-07 prot_A0A0A8L0B7 [cytoplasm] => H+ [endoplasmic reticulum] + NAD [endoplasmic reticulum] + 2 Ferrocytochrome b5 [endoplasmic reticulum]
   Genes: A0A0A8L0B7_9SACH

1038. NADH:ferricytochrome-b5 oxidoreductase (reversible) (arm)
   H+ + NAD + 2 Ferrocytochrome b5 => pmet_r_4196_REV  (endoplasmic reticulum)
   Genes: A0A0A8LDS5_9SACH or A0A0A8L0B7_9SACH

1039. NADH:ferricytochrome-b5 oxidoreductase (reversible) (No1)
   1.3889e-06 prot_A0A0A8LDS5 [cytoplasm] + pmet_r_4196_REV [endoplasmic reticulum] => NADH [endoplasmic reticulum] + 2 Ferricytochrome b5 [endoplasmic reticulum]
   Genes: A0A0A8LDS5_9SACH

1040. NADH:ferricytochrome-b5 oxidoreductase (arm)
   NADH + 2 Ferricytochrome b5 => pmet_r_4196  (endoplasmic reticulum)
   Genes: A0A0A8LDS5_9SACH or A0A0A8L0B7_9SACH

1041. NADH:ferricytochrome-b5 oxidoreductase (No1)
   pmet_r_4196 [endoplasmic reticulum] + 2.5253e-07 prot_A0A0A8LDS5 [cytoplasm] => H+ [endoplasmic reticulum] + NAD [endoplasmic reticulum] + 2 Ferrocytochrome b5 [endoplasmic reticulum]
   Genes: A0A0A8LDS5_9SACH

1042. NADH:ferricytochrome-b5 oxidoreductase (reversible) (No2)
   1.3889e-06 prot_A0A0A8L0B7 [cytoplasm] + pmet_r_4196_REV [endoplasmic reticulum] => NADH [endoplasmic reticulum] + 2 Ferricytochrome b5 [endoplasmic reticulum]
   Genes: A0A0A8L0B7_9SACH

1043. NADH-cytochrome b5 reductase 1 (EC 1.6.2.2) (Microsomal cytochrome b reductase) (P35) (No3)
   2.5253e-07 prot_A0A0A8L0B7 [cytoplasm] + pmet_r_4197 [mitochondrion] => H+ [mitochondrion] + NAD [mitochondrion] + 2 Ferrocytochrome b5 [mitochondrion]
   Genes: A0A0A8L0B7_9SACH

1044. NADH-cytochrome b5 reductase 1 (EC 1.6.2.2) (Microsomal cytochrome b reductase) (P35) (reversible) (arm)
   H+ + NAD + 2 Ferrocytochrome b5 => pmet_r_4197_REV  (mitochondrion)
   Genes: A0A0A8LDS5_9SACH or A0A0A8L427_9SACH or A0A0A8L0B7_9SACH

1045. NADH-cytochrome b5 reductase 1 (EC 1.6.2.2) (Microsomal cytochrome b reductase) (P35) (reversible) (No1)
   1.3889e-06 prot_A0A0A8LDS5 [cytoplasm] + pmet_r_4197_REV [mitochondrion] => NADH [mitochondrion] + 2 Ferricytochrome b5 [mitochondrion]
   Genes: A0A0A8LDS5_9SACH

1046. NADH-cytochrome b5 reductase 1 (EC 1.6.2.2) (Microsomal cytochrome b reductase) (P35) (arm)
   NADH + 2 Ferricytochrome b5 => pmet_r_4197  (mitochondrion)
   Genes: A0A0A8LDS5_9SACH or A0A0A8L427_9SACH or A0A0A8L0B7_9SACH

1047. NADH-cytochrome b5 reductase 1 (EC 1.6.2.2) (Microsomal cytochrome b reductase) (P35) (No1)
   2.5253e-07 prot_A0A0A8LDS5 [cytoplasm] + pmet_r_4197 [mitochondrion] => H+ [mitochondrion] + NAD [mitochondrion] + 2 Ferrocytochrome b5 [mitochondrion]
   Genes: A0A0A8LDS5_9SACH

1048. NADH-cytochrome b5 reductase 1 (EC 1.6.2.2) (Microsomal cytochrome b reductase) (P35) (No2)
   pmet_r_4197 [mitochondrion] + 2.5253e-07 prot_A0A0A8L427 [cytoplasm] => H+ [mitochondrion] + NAD [mitochondrion] + 2 Ferrocytochrome b5 [mitochondrion]
   Genes: A0A0A8L427_9SACH

1049. NADH-cytochrome b5 reductase 1 (EC 1.6.2.2) (Microsomal cytochrome b reductase) (P35) (reversible) (No2)
   1.3889e-06 prot_A0A0A8L427 [cytoplasm] + pmet_r_4197_REV [mitochondrion] => NADH [mitochondrion] + 2 Ferricytochrome b5 [mitochondrion]
   Genes: A0A0A8L427_9SACH

1050. NADH-cytochrome b5 reductase 1 (EC 1.6.2.2) (Microsomal cytochrome b reductase) (P35) (reversible) (No3)
   1.3889e-06 prot_A0A0A8L0B7 [cytoplasm] + pmet_r_4197_REV [mitochondrion] => NADH [mitochondrion] + 2 Ferricytochrome b5 [mitochondrion]
   Genes: A0A0A8L0B7_9SACH

1051. draw_prot_A0A0A8L0D5
   31.5675 prot_pool => prot_A0A0A8L0D5  (cytoplasm)
   Genes: A0A0A8L0D5_9SACH

1052. draw_prot_A0A0A8L0F8
   70.5399 prot_pool => prot_A0A0A8L0F8  (cytoplasm)
   Genes: A0A0A8L0F8_9SACH

1053. draw_prot_A0A0A8L0H2
   74.4016 prot_pool => prot_A0A0A8L0H2  (cytoplasm)
   Genes: A0A0A8L0H2_9SACH

1054. draw_prot_A0A0A8L0J2
   23.057 prot_pool => prot_A0A0A8L0J2  (cytoplasm)
   Genes: A0A0A8L0J2_9SACH

1055. draw_prot_A0A0A8L0K0
   49.1909 prot_pool => prot_A0A0A8L0K0  (cytoplasm)
   Genes: A0A0A8L0K0_9SACH

1056. draw_prot_A0A0A8L0K4
   41.8181 prot_pool => prot_A0A0A8L0K4  (cytoplasm)
   Genes: A0A0A8L0K4_9SACH

1057. draw_prot_A0A0A8L0V6
   81.3638 prot_pool => prot_A0A0A8L0V6  (cytoplasm)
   Genes: A0A0A8L0V6_9SACH

1058. draw_prot_A0A0A8L0X1
   57.694 prot_pool => prot_A0A0A8L0X1  (cytoplasm)
   Genes: A0A0A8L0X1_9SACH

1059. draw_prot_A0A0A8L0Z3
   64.6517 prot_pool => prot_A0A0A8L0Z3  (cytoplasm)
   Genes: A0A0A8L0Z3_9SACH

1060. draw_prot_A0A0A8L0Z6
   52.7886 prot_pool => prot_A0A0A8L0Z6  (cytoplasm)
   Genes: A0A0A8L0Z6_9SACH

1061. draw_prot_A0A0A8L0Z7
   53.7206 prot_pool => prot_A0A0A8L0Z7  (cytoplasm)
   Genes: A0A0A8L0Z7_9SACH

1062. draw_prot_A0A0A8L125
   36.4857 prot_pool => prot_A0A0A8L125  (cytoplasm)
   Genes: A0A0A8L125_9SACH

1063. draw_prot_A0A0A8L135
   41.5138 prot_pool => prot_A0A0A8L135  (cytoplasm)
   Genes: A0A0A8L135_9SACH

1064. draw_prot_A0A0A8L1B3
   62.7432 prot_pool => prot_A0A0A8L1B3  (cytoplasm)
   Genes: A0A0A8L1B3_9SACH

1065. draw_prot_A0A0A8L1B5
   36.542 prot_pool => prot_A0A0A8L1B5  (cytoplasm)
   Genes: A0A0A8L1B5_9SACH

1066. draw_prot_A0A0A8L1E0
   15.761 prot_pool => prot_A0A0A8L1E0  (cytoplasm)
   Genes: A0A0A8L1E0_9SACH

1067. draw_prot_A0A0A8L1F3
   56.4476 prot_pool => prot_A0A0A8L1F3  (cytoplasm)
   Genes: A0A0A8L1F3_9SACH

1068. draw_prot_A0A0A8L1M3
   130.786 prot_pool => prot_A0A0A8L1M3  (cytoplasm)
   Genes: A0A0A8L1M3_9SACH

1069. 4PP-IP5 depyrophosphorylation to IP6 (No1)
   pmet_r_0073 + 7.3099e-06 prot_A0A0A8L1M3 => 2 H+ + myo-inositol hexakisphosphate + phosphate  (cytoplasm)
   Genes: A0A0A8L1M3_9SACH

1070. inositol hexakisphosphate transport
   myo-inositol hexakisphosphate [cytoplasm] => myo-inositol hexakisphosphate [nucleus]

1071. inositol hexakisphosphate transport (reversible)
   myo-inositol hexakisphosphate [nucleus] => myo-inositol hexakisphosphate [cytoplasm]

1072. myo-inositol phosphate transport via diffusion (extracellular to periplasm) (reversible)
   myo-inositol hexakisphosphate [cytoplasm] => myo-inositol hexakisphosphate [extracellular]
   Note: NOTES: added after the Biolog update (PR #149); seed:rxn08925;myo-inositol hexakisphosphate_P Source

1073. myo-inositol phosphate transport via diffusion (extracellular to periplasm)
   myo-inositol hexakisphosphate [extracellular] => myo-inositol hexakisphosphate [cytoplasm]
   Note: NOTES: added after the Biolog update (PR #149); seed:rxn08925;myo-inositol hexakisphosphate_P Source

1074. 4PP-IP5 depyrophosphorylation to IP6 (reversible) (arm)
   2 H+ + myo-inositol hexakisphosphate + phosphate => pmet_r_0073_REV  (cytoplasm)
   Genes: A0A0A8L1M3_9SACH or A0A0A8LDE1_9SACH

1075. 4PP-IP5 depyrophosphorylation to IP6 (reversible) (No1)
   7.3099e-06 prot_A0A0A8L1M3 + pmet_r_0073_REV => 4-diphospho-1D-myo-inositol pentakisphosphate + H2O  (cytoplasm)
   Genes: A0A0A8L1M3_9SACH

1076. 4PP-IP5 depyrophosphorylation to IP6 (arm)
   4-diphospho-1D-myo-inositol pentakisphosphate + H2O => pmet_r_0073  (cytoplasm)
   Genes: A0A0A8L1M3_9SACH or A0A0A8LDE1_9SACH

1077. 4PP-IP5 depyrophosphorylation to IP6 (No2)
   pmet_r_0073 + 7.3099e-06 prot_A0A0A8LDE1 => 2 H+ + myo-inositol hexakisphosphate + phosphate  (cytoplasm)
   Genes: A0A0A8LDE1_9SACH

1078. 6PP-IP5 depyrophosphorylation to IP6 (reversible) (arm)
   2 H+ + myo-inositol hexakisphosphate + phosphate => pmet_r_0092_REV  (cytoplasm)
   Genes: A0A0A8L1M3_9SACH or A0A0A8LDE1_9SACH

1079. 6PP-IP5 depyrophosphorylation to IP6 (reversible) (No1)
   7.3099e-06 prot_A0A0A8L1M3 + pmet_r_0092_REV => 6-diphospho-1D-myo-inositol pentakisphosphate + H2O  (cytoplasm)
   Genes: A0A0A8L1M3_9SACH

1080. 6PP-IP5 depyrophosphorylation to IP6 (arm)
   6-diphospho-1D-myo-inositol pentakisphosphate + H2O => pmet_r_0092  (cytoplasm)
   Genes: A0A0A8L1M3_9SACH or A0A0A8LDE1_9SACH

1081. 6PP-IP5 depyrophosphorylation to IP6 (No1)
   7.3099e-06 prot_A0A0A8L1M3 + pmet_r_0092 => 2 H+ + myo-inositol hexakisphosphate + phosphate  (cytoplasm)
   Genes: A0A0A8L1M3_9SACH

1082. 6PP-IP5 depyrophosphorylation to IP6 (No2)
   7.3099e-06 prot_A0A0A8LDE1 + pmet_r_0092 => 2 H+ + myo-inositol hexakisphosphate + phosphate  (cytoplasm)
   Genes: A0A0A8LDE1_9SACH

1083. 6PP-IP5 depyrophosphorylation to IP6 (reversible) (No2)
   7.3099e-06 prot_A0A0A8LDE1 + pmet_r_0092_REV => 6-diphospho-1D-myo-inositol pentakisphosphate + H2O  (cytoplasm)
   Genes: A0A0A8LDE1_9SACH

1084. 4PP-IP5 depyrophosphorylation to IP6 (reversible) (No2)
   7.3099e-06 prot_A0A0A8LDE1 + pmet_r_0073_REV => 4-diphospho-1D-myo-inositol pentakisphosphate + H2O  (cytoplasm)
   Genes: A0A0A8LDE1_9SACH

1085. 5PP-IP5 pyrophosphorylation to 4,5-PP2-IP4 (No1)
   5-diphospho-1D-myo-inositol pentakisphosphate + 2 H+ + phosphate + 7.3099e-06 prot_A0A0A8L1M3 => 4,5-bis(diphospho)-1D-myo-inositol tetrakisphosphate + H2O  (cytoplasm)
   Genes: A0A0A8L1M3_9SACH

1086. 5PP-IP5 pyrophosphorylation to 4,5-PP2-IP4 (reversible) (No1)
   4,5-bis(diphospho)-1D-myo-inositol tetrakisphosphate + H2O + 7.3099e-06 prot_A0A0A8L1M3 => 5-diphospho-1D-myo-inositol pentakisphosphate + 2 H+ + phosphate  (cytoplasm)
   Genes: A0A0A8L1M3_9SACH

1087. 5-diphosphoinositol-1,2,3,4,6-pentakisphosphate diphosphohydrolase, EC 3.6.1.52, 3.6.1.60
   5-diphospho-1D-myo-inositol pentakisphosphate + H2O => 2 H+ + myo-inositol hexakisphosphate + phosphate  (cytoplasm)
   Genes: A0A0A8LDE1_9SACH

1088. 5PP-IP5 pyrophosphorylation to 5,6-PP2-IP4 (No1)
   5-diphospho-1D-myo-inositol pentakisphosphate + 2 H+ + phosphate + 7.3099e-06 prot_A0A0A8L1M3 => 5,6-bis(diphospho)-1D-myo-inositol tetrakisphosphate + H2O  (cytoplasm)
   Genes: A0A0A8L1M3_9SACH

1089. diphosphoinositol-1,3,4,6-tetrakisphosphate diphosphohydrolase, EC 3.6.1.52, 3.6.1.60
   5,6-bis(diphospho)-1D-myo-inositol tetrakisphosphate + 3 H2O => 6 H+ + myo-inositol 1,3,4,5,6-pentakisphosphate + 3 phosphate  (cytoplasm)
   Genes: A0A0A8LDE1_9SACH

1090. 1D-myo-inositol 1,3,4,5,6-pentakisphosphate diffusion
   myo-inositol 1,3,4,5,6-pentakisphosphate [cytoplasm] => myo-inositol 1,3,4,5,6-pentakisphosphate [nucleus]

1091. 1D-myo-inositol 1,3,4,5,6-pentakisphosphate diffusion (reversible)
   myo-inositol 1,3,4,5,6-pentakisphosphate [nucleus] => myo-inositol 1,3,4,5,6-pentakisphosphate [cytoplasm]

1092. 5PP-IP5 pyrophosphorylation to 5,6-PP2-IP4 (reversible) (No1)
   5,6-bis(diphospho)-1D-myo-inositol tetrakisphosphate + H2O + 7.3099e-06 prot_A0A0A8L1M3 => 5-diphospho-1D-myo-inositol pentakisphosphate + 2 H+ + phosphate  (cytoplasm)
   Genes: A0A0A8L1M3_9SACH

1093. draw_prot_A0A0A8L1M7
   54.0509 prot_pool => prot_A0A0A8L1M7  (cytoplasm)
   Genes: A0A0A8L1M7_9SACH

1094. 3-hexaprenyl-4,5-dihydroxybenzoate hydroxylase (No2)
   pmet_r_0043 + 1.3643e-05 prot_A0A0A8L1M7 => 3-hexaprenyl-4,5-dihydroxybenzoic acid  (cytoplasm)
   Genes: A0A0A8L1M7_9SACH

1095. 3-hexaprenyl-4,5-dihydroxybenzoate transport
   3-hexaprenyl-4,5-dihydroxybenzoic acid [cytoplasm] => 3-hexaprenyl-4,5-dihydroxybenzoic acid [mitochondrion]

1096. 3-hexaprenyl-4,5-dihydroxybenzoate transport (reversible)
   3-hexaprenyl-4,5-dihydroxybenzoic acid [mitochondrion] => 3-hexaprenyl-4,5-dihydroxybenzoic acid [cytoplasm]

1097. draw_prot_A0A0A8L1N1
   41.9733 prot_pool => prot_A0A0A8L1N1  (cytoplasm)
   Genes: A0A0A8L1N1_9SACH

1098. draw_prot_A0A0A8L1Q0
   47.4386 prot_pool => prot_A0A0A8L1Q0  (cytoplasm)
   Genes: A0A0A8L1Q0_9SACH

1099. draw_prot_A0A0A8L1Q5
   69.426 prot_pool => prot_A0A0A8L1Q5  (cytoplasm)
   Genes: A0A0A8L1Q5_9SACH

1100. draw_prot_A0A0A8L1S7
   70.811 prot_pool => prot_A0A0A8L1S7  (cytoplasm)
   Genes: A0A0A8L1S7_9SACH

1101. Triphosphate phosphohydrolase (No2)
   1.8057e-09 prot_A0A0A8L1S7 + pmet_r_4403 => diphosphate + phosphate  (cytoplasm)
   Genes: A0A0A8L1S7_9SACH

1102. draw_prot_A0A0A8L1V2
   63.0727 prot_pool => prot_A0A0A8L1V2  (cytoplasm)
   Genes: A0A0A8L1V2_9SACH

1103. draw_prot_A0A0A8L1W9
   43.4853 prot_pool => prot_A0A0A8L1W9  (cytoplasm)
   Genes: A0A0A8L1W9_9SACH

1104. Triphosphate phosphohydrolase (No1)
   1.8057e-09 prot_A0A0A8L1W9 + pmet_r_4403 => diphosphate + phosphate  (cytoplasm)
   Genes: A0A0A8L1W9_9SACH

1105. draw_prot_A0A0A8L212
   29.9674 prot_pool => prot_A0A0A8L212  (cytoplasm)
   Genes: A0A0A8L212_9SACH

1106. draw_prot_A0A0A8L216
   38.659 prot_pool => prot_A0A0A8L216  (cytoplasm)
   Genes: A0A0A8L216_9SACH

1107. draw_prot_A0A0A8L222
   59.2452 prot_pool => prot_A0A0A8L222  (cytoplasm)
   Genes: A0A0A8L222_9SACH

1108. draw_prot_A0A0A8L236
   36.2589 prot_pool => prot_A0A0A8L236  (cytoplasm)
   Genes: A0A0A8L236_9SACH

1109. draw_prot_A0A0A8L256
   47.6312 prot_pool => prot_A0A0A8L256  (cytoplasm)
   Genes: A0A0A8L256_9SACH

1110. draw_prot_A0A0A8L261
   56.5345 prot_pool => prot_A0A0A8L261  (cytoplasm)
   Genes: A0A0A8L261_9SACH

1111. draw_prot_A0A0A8L290
   61.9819 prot_pool => prot_A0A0A8L290  (cytoplasm)
   Genes: A0A0A8L290_9SACH

1112. draw_prot_A0A0A8L294
   104.205 prot_pool => prot_A0A0A8L294  (cytoplasm)
   Genes: A0A0A8L294_9SACH

1113. draw_prot_A0A0A8L2A1
   37.3359 prot_pool => prot_A0A0A8L2A1  (cytoplasm)
   Genes: A0A0A8L2A1_9SACH

1114. draw_prot_A0A0A8L2A6
   33.5948 prot_pool => prot_A0A0A8L2A6  (cytoplasm)
   Genes: A0A0A8L2A6_9SACH

1115. alpha-D-Glucose 6-phosphate ketol-isomerase (No1)
   alpha-D-Glucose 6-phosphate + 1.4245e-07 prot_A0A0A8L2A6 => beta-D-Glucose 6-phosphate  (cytoplasm)
   Genes: A0A0A8L2A6_9SACH

1116. alpha-D-Glucose 6-phosphate ketol-isomerase (reversible) (No1)
   beta-D-Glucose 6-phosphate + 6.2282e-07 prot_A0A0A8L2A6 => alpha-D-Glucose 6-phosphate  (cytoplasm)
   Genes: A0A0A8L2A6_9SACH

1117. draw_prot_A0A0A8L2A9
   43.1301 prot_pool => prot_A0A0A8L2A9  (cytoplasm)
   Genes: A0A0A8L2A9_9SACH

1118. draw_prot_A0A0A8L2F1
   215.659 prot_pool => prot_A0A0A8L2F1  (cytoplasm)
   Genes: A0A0A8L2F1_9SACH

1119. draw_prot_A0A0A8L2F8
   38.7118 prot_pool => prot_A0A0A8L2F8  (cytoplasm)
   Genes: A0A0A8L2F8_9SACH

1120. draw_prot_A0A0A8L2H0
   39.8441 prot_pool => prot_A0A0A8L2H0  (cytoplasm)
   Genes: A0A0A8L2H0_9SACH

1121. draw_prot_A0A0A8L2H2
   43.1106 prot_pool => prot_A0A0A8L2H2  (cytoplasm)
   Genes: A0A0A8L2H2_9SACH

1122. draw_prot_A0A0A8L2H4
   73.6041 prot_pool => prot_A0A0A8L2H4  (cytoplasm)
   Genes: A0A0A8L2H4_9SACH

1123. draw_prot_A0A0A8L2I1
   128.945 prot_pool => prot_A0A0A8L2I1  (cytoplasm)
   Genes: A0A0A8L2I1_9SACH

1124. phosphatidyl-L-serine (1-16:0, 2-16:1) transport, ER membrane-Golgi membrane (No1)
   pmet_r_3813 [endoplasmic reticulum membrane] + 1.0288e-10 prot_A0A0A8L2I1 [cytoplasm] => phosphatidyl-L-serine (1-16:0, 2-16:1) [Golgi membrane]
   Genes: A0A0A8L2I1_9SACH

1125. phosphatidyl-L-serine (1-16:0, 2-16:1) transport, ER membrane-Golgi membrane (reversible) (arm)
   phosphatidyl-L-serine (1-16:0, 2-16:1) => pmet_r_3813_REV  (Golgi membrane)
   Genes: A0A0A8L2I1_9SACH or A0A0A8L7K4_9SACH

1126. phosphatidyl-L-serine (1-16:0, 2-16:1) transport, ER membrane-Golgi membrane (reversible) (No1)
   1.0288e-10 prot_A0A0A8L2I1 [cytoplasm] + pmet_r_3813_REV [Golgi membrane] => phosphatidyl-L-serine (1-16:0, 2-16:1) [endoplasmic reticulum membrane]
   Genes: A0A0A8L2I1_9SACH

1127. phosphatidyl-L-serine (1-16:0, 2-16:1) [endoplasmic reticulum membrane] SLIME rxn
   phosphatidyl-L-serine (1-16:0, 2-16:1) [endoplasmic reticulum membrane] => 0.733964 phosphatidyl-L-serine backbone [endoplasmic reticulum membrane] + 0.256429 C16:0 chain [cytoplasm] + 0.254413 C16:1 chain [cytoplasm]
   Note: NOTES: pseudo-reaction part of the SLIMEr formalism (PR #112); units in mg/gDWh

1128. phosphatidyl-L-serine transport, ER membrane-cytoplasm
   phosphatidyl-L-serine backbone [endoplasmic reticulum membrane] => phosphatidyl-L-serine backbone [cytoplasm]
   Note: NOTES: pseudo-reaction part of the SLIMEr formalism (PR #112); units in mg/gDWh

1129. phosphatidyl-L-serine transport, ER membrane-cytoplasm (reversible)
   phosphatidyl-L-serine backbone [cytoplasm] => phosphatidyl-L-serine backbone [endoplasmic reticulum membrane]
   Note: NOTES: pseudo-reaction part of the SLIMEr formalism (PR #112); units in mg/gDWh

1130. phosphatidyl-L-serine (1-16:0, 2-16:1) transport, ER membrane-mitochondrial membrane
   phosphatidyl-L-serine (1-16:0, 2-16:1) [endoplasmic reticulum membrane] => phosphatidyl-L-serine (1-16:0, 2-16:1) [mitochondrial membrane]

1131. phosphatidyl-L-serine (1-16:0, 2-16:1) transport, ER membrane-mitochondrial membrane (reversible)
   phosphatidyl-L-serine (1-16:0, 2-16:1) [mitochondrial membrane] => phosphatidyl-L-serine (1-16:0, 2-16:1) [endoplasmic reticulum membrane]

1132. phosphatidyl-L-serine (1-16:0, 2-16:1) transport, ER membrane-vacuolar membrane
   phosphatidyl-L-serine (1-16:0, 2-16:1) [endoplasmic reticulum membrane] => phosphatidyl-L-serine (1-16:0, 2-16:1) [vacuolar membrane]

1133. phosphatidyl-L-serine (1-16:0, 2-16:1) transport, ER membrane-vacuolar membrane (reversible)
   phosphatidyl-L-serine (1-16:0, 2-16:1) [vacuolar membrane] => phosphatidyl-L-serine (1-16:0, 2-16:1) [endoplasmic reticulum membrane]

1134. phosphatidyl-L-serine (1-16:0, 2-16:1) transport, ER membrane-Golgi membrane (arm)
   phosphatidyl-L-serine (1-16:0, 2-16:1) => pmet_r_3813  (endoplasmic reticulum membrane)
   Genes: A0A0A8L2I1_9SACH or A0A0A8L7K4_9SACH

1135. phosphatidyl-L-serine (1-16:0, 2-16:1) transport, ER membrane-Golgi membrane (No2)
   pmet_r_3813 [endoplasmic reticulum membrane] + 1.0288e-10 prot_A0A0A8L7K4 [cytoplasm] => phosphatidyl-L-serine (1-16:0, 2-16:1) [Golgi membrane]
   Genes: A0A0A8L7K4_9SACH

1136. phosphatidyl-L-serine (1-16:0, 2-16:1) transport, ER membrane-cell envelope (No1)
   phosphatidyl-L-serine (1-16:0, 2-16:1) [endoplasmic reticulum membrane] + 1.0288e-10 prot_A0A0A8L2I1 [cytoplasm] => phosphatidyl-L-serine (1-16:0, 2-16:1) [cell envelope]
   Genes: A0A0A8L2I1_9SACH

1137. phosphatidyl-L-serine (1-16:0, 2-16:1) transport, ER membrane-cell envelope (reversible) (No1)
   phosphatidyl-L-serine (1-16:0, 2-16:1) [cell envelope] + 1.0288e-10 prot_A0A0A8L2I1 [cytoplasm] => phosphatidyl-L-serine (1-16:0, 2-16:1) [endoplasmic reticulum membrane]
   Genes: A0A0A8L2I1_9SACH

1138. phosphatidyl-L-serine (1-16:0, 2-16:1) transport, ER membrane-Golgi membrane (reversible) (No2)
   1.0288e-10 prot_A0A0A8L7K4 [cytoplasm] + pmet_r_3813_REV [Golgi membrane] => phosphatidyl-L-serine (1-16:0, 2-16:1) [endoplasmic reticulum membrane]
   Genes: A0A0A8L7K4_9SACH

1139. phosphatidyl-L-serine (1-16:1, 2-16:1) transport, ER membrane-Golgi membrane (No1)
   1.0288e-10 prot_A0A0A8L2I1 [cytoplasm] + pmet_r_3814 [endoplasmic reticulum membrane] => phosphatidyl-L-serine (1-16:1, 2-16:1) [Golgi membrane]
   Genes: A0A0A8L2I1_9SACH

1140. phosphatidyl-L-serine (1-16:1, 2-16:1) transport, ER membrane-Golgi membrane (reversible) (arm)
   phosphatidyl-L-serine (1-16:1, 2-16:1) => pmet_r_3814_REV  (Golgi membrane)
   Genes: A0A0A8L2I1_9SACH or A0A0A8L7K4_9SACH

1141. phosphatidyl-L-serine (1-16:1, 2-16:1) transport, ER membrane-Golgi membrane (reversible) (No1)
   1.0288e-10 prot_A0A0A8L2I1 [cytoplasm] + pmet_r_3814_REV [Golgi membrane] => phosphatidyl-L-serine (1-16:1, 2-16:1) [endoplasmic reticulum membrane]
   Genes: A0A0A8L2I1_9SACH

1142. phosphatidyl-L-serine (1-16:1, 2-16:1) [endoplasmic reticulum membrane] SLIME rxn
   phosphatidyl-L-serine (1-16:1, 2-16:1) [endoplasmic reticulum membrane] => 0.731948 phosphatidyl-L-serine backbone [endoplasmic reticulum membrane] + 0.508826 C16:1 chain [cytoplasm]
   Note: NOTES: pseudo-reaction part of the SLIMEr formalism (PR #112); units in mg/gDWh

1143. phosphatidyl-L-serine (1-16:1, 2-16:1) transport, ER membrane-mitochondrial membrane
   phosphatidyl-L-serine (1-16:1, 2-16:1) [endoplasmic reticulum membrane] => phosphatidyl-L-serine (1-16:1, 2-16:1) [mitochondrial membrane]

1144. phosphatidyl-L-serine (1-16:1, 2-16:1) transport, ER membrane-mitochondrial membrane (reversible)
   phosphatidyl-L-serine (1-16:1, 2-16:1) [mitochondrial membrane] => phosphatidyl-L-serine (1-16:1, 2-16:1) [endoplasmic reticulum membrane]

1145. phosphatidyl-L-serine (1-16:1, 2-16:1) transport, ER membrane-vacuolar membrane
   phosphatidyl-L-serine (1-16:1, 2-16:1) [endoplasmic reticulum membrane] => phosphatidyl-L-serine (1-16:1, 2-16:1) [vacuolar membrane]

1146. phosphatidyl-L-serine (1-16:1, 2-16:1) transport, ER membrane-vacuolar membrane (reversible)
   phosphatidyl-L-serine (1-16:1, 2-16:1) [vacuolar membrane] => phosphatidyl-L-serine (1-16:1, 2-16:1) [endoplasmic reticulum membrane]

1147. phosphatidyl-L-serine (1-16:1, 2-16:1) transport, ER membrane-Golgi membrane (arm)
   phosphatidyl-L-serine (1-16:1, 2-16:1) => pmet_r_3814  (endoplasmic reticulum membrane)
   Genes: A0A0A8L2I1_9SACH or A0A0A8L7K4_9SACH

1148. phosphatidyl-L-serine (1-16:1, 2-16:1) transport, ER membrane-Golgi membrane (No2)
   1.0288e-10 prot_A0A0A8L7K4 [cytoplasm] + pmet_r_3814 [endoplasmic reticulum membrane] => phosphatidyl-L-serine (1-16:1, 2-16:1) [Golgi membrane]
   Genes: A0A0A8L7K4_9SACH

1149. phosphatidyl-L-serine (1-16:1, 2-16:1) transport, ER membrane-cell envelope (No1)
   phosphatidyl-L-serine (1-16:1, 2-16:1) [endoplasmic reticulum membrane] + 1.0288e-10 prot_A0A0A8L2I1 [cytoplasm] => phosphatidyl-L-serine (1-16:1, 2-16:1) [cell envelope]
   Genes: A0A0A8L2I1_9SACH

1150. phosphatidyl-L-serine (1-16:1, 2-16:1) transport, ER membrane-cell envelope (reversible) (No1)
   phosphatidyl-L-serine (1-16:1, 2-16:1) [cell envelope] + 1.0288e-10 prot_A0A0A8L2I1 [cytoplasm] => phosphatidyl-L-serine (1-16:1, 2-16:1) [endoplasmic reticulum membrane]
   Genes: A0A0A8L2I1_9SACH

1151. phosphatidyl-L-serine (1-16:1, 2-16:1) transport, ER membrane-Golgi membrane (reversible) (No2)
   1.0288e-10 prot_A0A0A8L7K4 [cytoplasm] + pmet_r_3814_REV [Golgi membrane] => phosphatidyl-L-serine (1-16:1, 2-16:1) [endoplasmic reticulum membrane]
   Genes: A0A0A8L7K4_9SACH

1152. phosphatidyl-L-serine (1-18:0, 2-16:1) transport, ER membrane-Golgi membrane (No1)
   1.0288e-10 prot_A0A0A8L2I1 [cytoplasm] + pmet_r_3815 [endoplasmic reticulum membrane] => phosphatidyl-L-serine (1-18:0, 2-16:1) [Golgi membrane]
   Genes: A0A0A8L2I1_9SACH

1153. phosphatidyl-L-serine (1-18:0, 2-16:1) transport, ER membrane-Golgi membrane (reversible) (arm)
   phosphatidyl-L-serine (1-18:0, 2-16:1) => pmet_r_3815_REV  (Golgi membrane)
   Genes: A0A0A8L2I1_9SACH or A0A0A8L7K4_9SACH

1154. phosphatidyl-L-serine (1-18:0, 2-16:1) transport, ER membrane-Golgi membrane (reversible) (No1)
   1.0288e-10 prot_A0A0A8L2I1 [cytoplasm] + pmet_r_3815_REV [Golgi membrane] => phosphatidyl-L-serine (1-18:0, 2-16:1) [endoplasmic reticulum membrane]
   Genes: A0A0A8L2I1_9SACH

1155. phosphatidyl-L-serine (1-18:0, 2-16:1) [endoplasmic reticulum membrane] SLIME rxn
   phosphatidyl-L-serine (1-18:0, 2-16:1) [endoplasmic reticulum membrane] => 0.762018 phosphatidyl-L-serine backbone [endoplasmic reticulum membrane] + 0.254413 C16:1 chain [cytoplasm] + 0.284483 C18:0 chain [cytoplasm]
   Note: NOTES: pseudo-reaction part of the SLIMEr formalism (PR #112); units in mg/gDWh

1156. phosphatidyl-L-serine (1-18:0, 2-16:1) transport, ER membrane-mitochondrial membrane
   phosphatidyl-L-serine (1-18:0, 2-16:1) [endoplasmic reticulum membrane] => phosphatidyl-L-serine (1-18:0, 2-16:1) [mitochondrial membrane]

1157. phosphatidyl-L-serine (1-18:0, 2-16:1) transport, ER membrane-mitochondrial membrane (reversible)
   phosphatidyl-L-serine (1-18:0, 2-16:1) [mitochondrial membrane] => phosphatidyl-L-serine (1-18:0, 2-16:1) [endoplasmic reticulum membrane]

1158. phosphatidyl-L-serine (1-18:0, 2-16:1) transport, ER membrane-vacuolar membrane
   phosphatidyl-L-serine (1-18:0, 2-16:1) [endoplasmic reticulum membrane] => phosphatidyl-L-serine (1-18:0, 2-16:1) [vacuolar membrane]

1159. phosphatidyl-L-serine (1-18:0, 2-16:1) transport, ER membrane-vacuolar membrane (reversible)
   phosphatidyl-L-serine (1-18:0, 2-16:1) [vacuolar membrane] => phosphatidyl-L-serine (1-18:0, 2-16:1) [endoplasmic reticulum membrane]

1160. phosphatidyl-L-serine (1-18:0, 2-16:1) transport, ER membrane-Golgi membrane (arm)
   phosphatidyl-L-serine (1-18:0, 2-16:1) => pmet_r_3815  (endoplasmic reticulum membrane)
   Genes: A0A0A8L2I1_9SACH or A0A0A8L7K4_9SACH

1161. phosphatidyl-L-serine (1-18:0, 2-16:1) transport, ER membrane-Golgi membrane (No2)
   1.0288e-10 prot_A0A0A8L7K4 [cytoplasm] + pmet_r_3815 [endoplasmic reticulum membrane] => phosphatidyl-L-serine (1-18:0, 2-16:1) [Golgi membrane]
   Genes: A0A0A8L7K4_9SACH

1162. phosphatidyl-L-serine (1-18:0, 2-16:1) transport, ER membrane-cell envelope (No1)
   phosphatidyl-L-serine (1-18:0, 2-16:1) [endoplasmic reticulum membrane] + 1.0288e-10 prot_A0A0A8L2I1 [cytoplasm] => phosphatidyl-L-serine (1-18:0, 2-16:1) [cell envelope]
   Genes: A0A0A8L2I1_9SACH

1163. phosphatidyl-L-serine (1-18:0, 2-16:1) transport, ER membrane-cell envelope (reversible) (No1)
   phosphatidyl-L-serine (1-18:0, 2-16:1) [cell envelope] + 1.0288e-10 prot_A0A0A8L2I1 [cytoplasm] => phosphatidyl-L-serine (1-18:0, 2-16:1) [endoplasmic reticulum membrane]
   Genes: A0A0A8L2I1_9SACH

1164. phosphatidyl-L-serine (1-18:0, 2-16:1) transport, ER membrane-Golgi membrane (reversible) (No2)
   1.0288e-10 prot_A0A0A8L7K4 [cytoplasm] + pmet_r_3815_REV [Golgi membrane] => phosphatidyl-L-serine (1-18:0, 2-16:1) [endoplasmic reticulum membrane]
   Genes: A0A0A8L7K4_9SACH

1165. phosphatidyl-L-serine (1-18:1, 2-16:1) transport, ER membrane-Golgi membrane (No1)
   1.0288e-10 prot_A0A0A8L2I1 [cytoplasm] + pmet_r_3816 [endoplasmic reticulum membrane] => phosphatidyl-L-serine (1-18:1, 2-16:1) [Golgi membrane]
   Genes: A0A0A8L2I1_9SACH

1166. phosphatidyl-L-serine (1-18:1, 2-16:1) transport, ER membrane-Golgi membrane (reversible) (arm)
   phosphatidyl-L-serine (1-18:1, 2-16:1) => pmet_r_3816_REV  (Golgi membrane)
   Genes: A0A0A8L2I1_9SACH or A0A0A8L7K4_9SACH

1167. phosphatidyl-L-serine (1-18:1, 2-16:1) transport, ER membrane-Golgi membrane (reversible) (No1)
   1.0288e-10 prot_A0A0A8L2I1 [cytoplasm] + pmet_r_3816_REV [Golgi membrane] => phosphatidyl-L-serine (1-18:1, 2-16:1) [endoplasmic reticulum membrane]
   Genes: A0A0A8L2I1_9SACH

1168. phosphatidyl-L-serine (1-18:1, 2-16:1) [endoplasmic reticulum membrane] SLIME rxn
   phosphatidyl-L-serine (1-18:1, 2-16:1) [endoplasmic reticulum membrane] => 0.760002 phosphatidyl-L-serine backbone [endoplasmic reticulum membrane] + 0.254413 C16:1 chain [cytoplasm] + 0.282467 C18:1 chain [cytoplasm]
   Note: NOTES: pseudo-reaction part of the SLIMEr formalism (PR #112); units in mg/gDWh

1169. phosphatidyl-L-serine (1-18:1, 2-16:1) transport, ER membrane-mitochondrial membrane
   phosphatidyl-L-serine (1-18:1, 2-16:1) [endoplasmic reticulum membrane] => phosphatidyl-L-serine (1-18:1, 2-16:1) [mitochondrial membrane]

1170. phosphatidyl-L-serine (1-18:1, 2-16:1) transport, ER membrane-mitochondrial membrane (reversible)
   phosphatidyl-L-serine (1-18:1, 2-16:1) [mitochondrial membrane] => phosphatidyl-L-serine (1-18:1, 2-16:1) [endoplasmic reticulum membrane]

1171. phosphatidyl-L-serine (1-18:1, 2-16:1) transport, ER membrane-vacuolar membrane
   phosphatidyl-L-serine (1-18:1, 2-16:1) [endoplasmic reticulum membrane] => phosphatidyl-L-serine (1-18:1, 2-16:1) [vacuolar membrane]

1172. phosphatidyl-L-serine (1-18:1, 2-16:1) transport, ER membrane-vacuolar membrane (reversible)
   phosphatidyl-L-serine (1-18:1, 2-16:1) [vacuolar membrane] => phosphatidyl-L-serine (1-18:1, 2-16:1) [endoplasmic reticulum membrane]

1173. phosphatidyl-L-serine (1-18:1, 2-16:1) transport, ER membrane-Golgi membrane (arm)
   phosphatidyl-L-serine (1-18:1, 2-16:1) => pmet_r_3816  (endoplasmic reticulum membrane)
   Genes: A0A0A8L2I1_9SACH or A0A0A8L7K4_9SACH

1174. phosphatidyl-L-serine (1-18:1, 2-16:1) transport, ER membrane-Golgi membrane (No2)
   1.0288e-10 prot_A0A0A8L7K4 [cytoplasm] + pmet_r_3816 [endoplasmic reticulum membrane] => phosphatidyl-L-serine (1-18:1, 2-16:1) [Golgi membrane]
   Genes: A0A0A8L7K4_9SACH

1175. phosphatidyl-L-serine (1-18:1, 2-16:1) transport, ER membrane-cell envelope (No1)
   phosphatidyl-L-serine (1-18:1, 2-16:1) [endoplasmic reticulum membrane] + 1.0288e-10 prot_A0A0A8L2I1 [cytoplasm] => phosphatidyl-L-serine (1-18:1, 2-16:1) [cell envelope]
   Genes: A0A0A8L2I1_9SACH

1176. phosphatidyl-L-serine (1-18:1, 2-16:1) transport, ER membrane-cell envelope (reversible) (No1)
   phosphatidyl-L-serine (1-18:1, 2-16:1) [cell envelope] + 1.0288e-10 prot_A0A0A8L2I1 [cytoplasm] => phosphatidyl-L-serine (1-18:1, 2-16:1) [endoplasmic reticulum membrane]
   Genes: A0A0A8L2I1_9SACH

1177. phosphatidyl-L-serine (1-18:1, 2-16:1) transport, ER membrane-Golgi membrane (reversible) (No2)
   1.0288e-10 prot_A0A0A8L7K4 [cytoplasm] + pmet_r_3816_REV [Golgi membrane] => phosphatidyl-L-serine (1-18:1, 2-16:1) [endoplasmic reticulum membrane]
   Genes: A0A0A8L7K4_9SACH

1178. phosphatidyl-L-serine (1-16:0, 2-18:1) transport, ER membrane-Golgi membrane (No1)
   1.0288e-10 prot_A0A0A8L2I1 [cytoplasm] + pmet_r_3817 [endoplasmic reticulum membrane] => phosphatidyl-L-serine (1-16:0, 2-18:1) [Golgi membrane]
   Genes: A0A0A8L2I1_9SACH

1179. phosphatidyl-L-serine (1-16:0, 2-18:1) transport, ER membrane-Golgi membrane (reversible) (arm)
   phosphatidyl-L-serine (1-16:0, 2-18:1) => pmet_r_3817_REV  (Golgi membrane)
   Genes: A0A0A8L2I1_9SACH or A0A0A8L7K4_9SACH

1180. phosphatidyl-L-serine (1-16:0, 2-18:1) transport, ER membrane-Golgi membrane (reversible) (No1)
   1.0288e-10 prot_A0A0A8L2I1 [cytoplasm] + pmet_r_3817_REV [Golgi membrane] => phosphatidyl-L-serine (1-16:0, 2-18:1) [endoplasmic reticulum membrane]
   Genes: A0A0A8L2I1_9SACH

1181. phosphatidyl-L-serine (1-16:0, 2-18:1) [endoplasmic reticulum membrane] SLIME rxn
   phosphatidyl-L-serine (1-16:0, 2-18:1) [endoplasmic reticulum membrane] => 0.762018 phosphatidyl-L-serine backbone [endoplasmic reticulum membrane] + 0.256429 C16:0 chain [cytoplasm] + 0.282467 C18:1 chain [cytoplasm]
   Note: NOTES: pseudo-reaction part of the SLIMEr formalism (PR #112); units in mg/gDWh

1182. phosphatidyl-L-serine (1-16:0, 2-18:1) transport, ER membrane-mitochondrial membrane
   phosphatidyl-L-serine (1-16:0, 2-18:1) [endoplasmic reticulum membrane] => phosphatidyl-L-serine (1-16:0, 2-18:1) [mitochondrial membrane]

1183. phosphatidyl-L-serine (1-16:0, 2-18:1) transport, ER membrane-mitochondrial membrane (reversible)
   phosphatidyl-L-serine (1-16:0, 2-18:1) [mitochondrial membrane] => phosphatidyl-L-serine (1-16:0, 2-18:1) [endoplasmic reticulum membrane]

1184. phosphatidyl-L-serine (1-16:0, 2-18:1) transport, ER membrane-vacuolar membrane
   phosphatidyl-L-serine (1-16:0, 2-18:1) [endoplasmic reticulum membrane] => phosphatidyl-L-serine (1-16:0, 2-18:1) [vacuolar membrane]

1185. phosphatidyl-L-serine (1-16:0, 2-18:1) transport, ER membrane-vacuolar membrane (reversible)
   phosphatidyl-L-serine (1-16:0, 2-18:1) [vacuolar membrane] => phosphatidyl-L-serine (1-16:0, 2-18:1) [endoplasmic reticulum membrane]